One subsystem of Oscillatoria-nigro-viridis (paromita98/RECONSTRUCTION-OF-GENOME-SCALE-METABOLIC-MODEL), a genome-scale metabolic model of an organism or community that the file does not name: 6 reactions and 1 gene.

- H2O + PPi → 2 Phosphate + H+ in the cytosol. diphosphate phosphohydrolase (EC 3.6.1.1), encoded by NC_019729_1_387790_387296. KEGG R00004; MetaNetX MNXR100808.
- H2O + Triphosphate → PPi + Phosphate + H+ in the cytosol. Triphosphate phosphohydrolase (EC 3.6.1.1), encoded by NC_019729_1_387790_387296. KEGG R00138; MetaNetX MNXR103069.
- PRPP + Adenine → PPi + H+ + AMP in the cytosol. AMP:diphosphate phospho-D-ribosyltransferase (EC 2.4.2.7), no gene assigned. KEGG R00190; MetaNetX MNXR95482.
- PRPP + Guanine → PPi + H+ + GMP in the cytosol. GMP:diphosphate 5-phospho-alpha-D-ribosyltransferase (EC 2.4.2.7), no gene assigned. KEGG R01229; MetaNetX MNXR100409.
- PRPP + 5-Amino-4-imidazolecarboxyamide → PPi + H+ + AICAR in the cytosol. 1-(5'-Phosphoribosyl)-5-amino-4-imidazolecarboxamide:pyrophosphate phosphoribosyltransferase (EC 2.4.2.7), no gene assigned. KEGG R04378; MetaNetX MNXR95483.
- PPi + H+ + AICAR ⇌ PRPP + C04051 in the cytosol. adenine phosphoribosyltransferase (EC 2.4.2.7), no gene assigned. KEGG R04378; MetaNetX MNXR95483.

Subsystem: (aminomethyl)phosphonate degradation